Pathway: Bacterial secretion system - Vibrio cholerae O1 IEC224
KEGG pathway vci03070
Organism: Vibrio cholerae O1 IEC224 (Prokaryotes > Bacteria > other Gammaproteobacteria > Vibrio)
Derived from the reference map by orthology, which does not show that the pathway is active here.
Class: Environmental Information Processing > Membrane transport

Genes
  O3Y_07595: hypothetical protein [K12340]
  O3Y_07795: hypothetical protein [K12340]
  tolC (O3Y_11675): outer membrane channel protein [K12340]
  O3Y_13080: general secretion pathway protein D [K02453]
  O3Y_13085: general secretion pathway protein C [K02452]
  O3Y_13070: general secretion pathway protein F [K02455]
  O3Y_13065: general secretion pathway protein G [K02456]
  O3Y_13060: general secretion pathway protein H [K02457]
  O3Y_13055: general secretion pathway protein I [K02458]
  O3Y_13050: general secretion pathway protein J [K02459]
  O3Y_13045: general secretion pathway protein K [K02460]
  O3Y_13040: general secretion pathway protein L [K02461]
  O3Y_13035: cholera toxin secretion protein EpsM [K02462]
  O3Y_13075: general secretion pathway protein E [K02454; EC 7.4.2.8]
  secD (O3Y_03450): preprotein translocase subunit SecD [K03072]
  secD (O3Y_16783): preprotein translocase subunit SecD [K03072]
  secF (O3Y_03455): preprotein translocase subunit SecF [K03074]
  O3Y_16778: preprotein translocase subunit SecF [K03074]
  secE (O3Y_01480): preprotein translocase subunit SecE [K03073]
  secG (O3Y_02985): preprotein translocase subunit SecG [K03075]
  secY (O3Y_12330): preprotein translocase subunit SecY [K03076]
  yajC (O3Y_03445): preprotein translocase subunit YajC [K03210]
  O3Y_00015: membrane protein insertase [K03217]
  O3Y_11470: preprotein translocase subunit SecA [K03070; EC 7.4.2.8]
  O3Y_00660: signal recognition particle-docking protein FtsY [K03110]
  O3Y_12690: preprotein translocase subunit SecB [K03071]
  O3Y_02640: signal recognition particle protein [K03106; EC 3.6.5.4]
  tatA (O3Y_00405): twin arginine translocase protein A [K03116]
  O3Y_16038: TatA protein [K03116]
  O3Y_00410: sec-independent translocase [K03117]
  O3Y_00415: sec-independent protein translocase protein TatC [K03118]
  O3Y_06565: type VI secretion system secreted protein VgrG [K11904]
  O3Y_13578: type VI secretion system secreted protein VgrG [K11904]
  O3Y_14053: VgrG protein [K11904]
  O3Y_06560: hcp protein [K11903]
  O3Y_13573: hcp protein [K11903]
  O3Y_14003: type VI secretion system protein VasD [K11906]
  O3Y_14038: type VI secretion system protein ImpL [K11891]
  O3Y_14013: type VI secretion system protein ImpK [K11892]
  O3Y_14018: type VI secretion system protein VasG [K11907]
